One subsystem of 1206745.3 (emmamglass/PATHGENN), a genome-scale metabolic model of Helicobacter cinaedi CCUG 18818 = ATCC BAA-847: 3 reactions and 3 genes.
The model file names no subsystems; reactions are grouped by the subsystem or pathway that their identifiers have in BiGG, VMH, KEGG or MetaCyc, so a group may be only a fragment of its pathway.
The model names genes by KEGG entries, such as hcp:HCN_0483. These are probably homologs, not this organism's own genes.

- L-Alanine <=> D-Alanine in the cytosol. ALAR (EC 5.1.1.1), encoded by hcp:HCN_0483.
- 2 D-Alanine + ATP => Ala-Ala + ADP + Phosphate + H+ in the cytosol. ALAALAr (EC 6.3.2.4), encoded by hcb:HCBAA847_0692.
- (Ribitol phosphate)n + ATP + D-Alanine <=> O-D-Alanyl-poly(ribitol phosphate) + PPi + AMP + H+ in the cytosol. D-Alanine:poly(ribitol phosphate) ligase (AMP-forming) (EC 6.1.1.13), encoded by bthr:YBT1520_30139.

Subsystem: D-Alanine metabolism